A KEGG organism pathway
Organism: Magnetospirillum sp. ME-1 (Prokaryotes > Bacteria > Alphaproteobacteria > Magnetospirillum)
Projected from a reference pathway through KEGG orthologs, so not all of it need apply to this organism.

Genes
  WV31_05680: DNA polymerase III subunit epsilon [K02342; EC 2.7.7.7]
  WV31_12480: DNA polymerase III subunit epsilon [K02342; EC 2.7.7.7]
  WV31_06425: DNA polymerase III subunit alpha [K02337; EC 2.7.7.7]
  WV31_04000: DNA polymerase III subunit gamma/tau [K02343; EC 2.7.7.7]
  WV31_07275: DNA polymerase III subunit delta' [K02341; EC 2.7.7.7]
  WV31_12795: DNA polymerase III subunit delta [K02340; EC 2.7.7.7]
  WV31_16265: DNA polymerase III subunit chi [K02339; EC 2.7.7.7]
  WV31_02920: DNA polymerase III subunit beta [K02338; EC 2.7.7.7]
  WV31_10405: hypothetical protein [K02314; EC 5.6.2.3]
  WV31_19470: replicative DNA helicase [K02314; EC 5.6.2.3]
  WV31_02525: DNA primase [K02316; EC 2.7.7.101]
  WV31_07020: single-stranded DNA-binding protein [K03111]
  WV31_10000: hypothetical protein [K03111]
  WV31_01450: ribonuclease HI [K03469; EC 3.1.26.4]
  WV31_14795: ribonuclease HII [K03470; EC 3.1.26.4]
  WV31_04420: DNA polymerase I [K02335; EC 2.7.7.7]
  WV31_15545: DNA ligase (NAD(+)) LigA [K01972; EC 6.5.1.2]

This pathway is DNA replication - Magnetospirillum sp. ME-1.
KEGG pathway magn03030
Class: Genetic Information Processing > Replication and repair
